Glycerophospholipid metabolism in an organism or community that the file does not name
Subsystem of Pf_fromGenome_PpBiomass_gapfilled_ATPM_v6 (auz107/DS_Lab), a genome-scale metabolic model of an organism or community that the file does not name. It holds 6 reactions and 6 genes.
The model file names no subsystems; reactions are grouped by the subsystem or pathway that their identifiers have in BiGG, VMH, KEGG or MetaCyc, so a group may be only a fragment of its pathway.

reaction | equation | compartment | EC | gene rule | PMID
rxn01073_c0: sn-Glycero-3-phosphoethanolamine glycerophosphohydrolase | Glycerophosphoethanolamine + H2O => Glycerol-3-phosphate + Aminoethanol | cytosol_0 | 3.1.4.2, 3.1.4.46 | kb|g.392.peg.971 or kb|g.392.peg.4276 | -
rxn00616_c0: sn-Glycerol-3-phosphate:(acceptor) 2-oxidoreductase | Glycerol-3-phosphate + FAD <=> Glycerone-phosphate + FADH2 | cytosol_0 | 1.1.5.3, 1.1.99.5 | kb|g.392.peg.548 | -
rxn00612_c0: sn-Glycerol-3-phosphate:NADP+ 2-oxidoreductase | NADP + Glycerol-3-phosphate <=> Glycerone-phosphate + H+ + NADPH | cytosol_0 | 1.1.1.94 | kb|g.392.peg.1267 | -
rxn00611_c0: sn-Glycerol-3-phosphate:NAD+ 2-oxidoreductase | NAD + Glycerol-3-phosphate <=> Glycerone-phosphate + NADH + H+ | cytosol_0 | 1.1.1.8, 1.1.1.94 | kb|g.392.peg.1267 | -
rxn00539_c0: Ethanolamine ammonia-lyase | Aminoethanol => Acetaldehyde + NH3 | cytosol_0 | 4.3.1.7 | kb|g.392.peg.5107 or kb|g.392.peg.5979 | -
rxn00758_c0: sn-Glycero-3-phosphocholine glycerophosphohydrolase | Glycerophosphocholine + H2O => Choline + Glycerol-3-phosphate | cytosol_0 | 3.1.4.2, 3.1.4.46 | kb|g.392.peg.971 or kb|g.392.peg.4276 | -

Genes: kb|g.392.peg.971, kb|g.392.peg.4276, kb|g.392.peg.548, kb|g.392.peg.1267, kb|g.392.peg.5107, kb|g.392.peg.5979